Geraniol degradation in Thermobispora bispora (strain ATCC 19993 / DSM 43833 / CBS 139.67 / JCM 10125 / NBRC 14880 / R51)
Subsystem of Path2Models BMID000000141770, a genome-scale metabolic model of Thermobispora bispora (strain ATCC 19993 / DSM 43833 / CBS 139.67 / JCM 10125 / NBRC 14880 / R51). It holds 5 reactions and 5 genes.
The model assigns no subsystems; reactions are grouped by the KEGG pathway of their KEGG reaction, so a group may be only a fragment of its pathway. Arrows are two-way because the pipeline did not curate directions.

1. 3-methylcrotonyl-CoA:acetyl-CoA C-acyltransferase (MNXR17834_i), EC 2.3.1.16
   CoA + 5-methyl-3-oxo-4-hexenoyl-CoA ⇌ acetyl-CoA(4-) + 3-methylbut-2-enoyl-CoA  (intracellular)
   Genes: Tbis_2267

2. 7-methyl-3-oxo-6-octenoyl-CoA:acetyl-CoA C-acyltransferase (MNXR60653_i), EC 2.3.1.-, 2.3.1.16
   CoA + 7-methyl-3-oxooct-6-enoyl-CoA OK ⇌ acetyl-CoA(4-) + 5-methylhex-4-enoyl-CoA  (intracellular)
   Genes: Tbis_2267

3. R08092 (MNXR60654_i), EC 1.3.99.-
   FADH2 + (2E)-5-methylhexa-2,4-dienoyl-CoA ⇌ 5-methylhex-4-enoyl-CoA + FAD  (intracellular)
   Genes: Tbis_3327

4. 3-hydroxy-5-methylhex-4-enoyl-CoA hydro-lyase (MNXR17832_i), EC 4.2.1.-, 4.2.1.17
   H2O + (2E)-5-methylhexa-2,4-dienoyl-CoA ⇌ 3-hydroxy-5-methylhex-4-enoyl-CoA  (intracellular)
   Genes: Tbis_0517 or Tbis_2090

5. 3-hydroxy-3-(4-methylpent-3-en-1-yl)glutaryl-CoA acetate-lyase (7-methyl-3-oxooct-6-enoyl-CoA-forming) (MNXR56735_i), EC 4.1.3.26, 4.1.3.4
   4 H(+) + acetate + 7-methyl-3-oxooct-6-enoyl-CoA OK ⇌ 4 H(+) + 3-hydroxy-3-(4-methylpent-3-en-1-yl)glutaryl-CoA(5-)  (intracellular)
   Genes: Tbis_2152

Genes: Tbis_2267, Tbis_3327, Tbis_0517, Tbis_2090, Tbis_2152